Reactions with no subsystem in Rubinisphaera brasiliensis DSM 5305 (part 2 of 2)
Subsystem of KBase model GCF_000165715.2, a genome-scale metabolic model of Rubinisphaera brasiliensis DSM 5305. It holds 234 reactions and 210 genes.

- NADPH + H+ + 10-methyl-3-oxo-dodecanoyl-ACP <=> NADP + 10-methyl-3-hydroxy-dodecanoyl-ACP in the cytosol. 10-methyl-3-oxo-dodecanoyl-ACP:NADP+ oxidoreductase (EC 1.1.1.0), encoded by PLABR_RS03035 and PLABR_RS16530 and PLABR_RS05515 and PLABR_RS16400 and PLABR_RS03810 and PLABR_RS17455 and PLABR_RS11485 and PLABR_RS13665 and PLABR_RS14815 and PLABR_RS14440 and PLABR_RS18395.
- 10-methyl-3-hydroxy-dodecanoyl-ACP => H2O + 10-methyl-trans-dodec-2-enoyl-ACP in the cytosol. 10-methyl-3-hydroxy-dodecanoyl-ACP hydro-lyase (EC 4.2.1.0), no gene assigned.
- NADPH + H+ + 10-methyl-trans-dodec-2-enoyl-ACP => NADP + 10-methyl-dodecanoyl-ACP in the cytosol. 10-methyl-trans-dodec-2-enoyl-ACP:NADP+ oxidoreductase (A-specific) (EC 1.3.1.0), encoded by PLABR_RS18895 and PLABR_RS04215.
- Malonyl-acyl-carrierprotein- + 10-methyl-dodecanoyl-ACP => CO2 + ACP + 12-methyl-3-oxo-tetra-decanoyl-ACP in the cytosol. 10-methyl-dodecanoyl-ACP:malonyl-[acyl-carrier-protein] C-acyltransferase (decarboxylating) (EC 2.3.1.0), encoded by PLABR_RS14300 and PLABR_RS17390 and PLABR_RS20510 and PLABR_RS11700 and PLABR_RS12580 and PLABR_RS14800 and PLABR_RS03360.
- NADPH + H+ + 12-methyl-3-oxo-tetra-decanoyl-ACP <=> NADP + 12-methyl-3-hydroxy-tetra-decanoyl-ACP in the cytosol. 12-methyl-3-oxo-tetra-decanoyl-ACP:NADP+ oxidoreductase (EC 1.1.1.0), encoded by PLABR_RS03035 and PLABR_RS16530 and PLABR_RS16400 and PLABR_RS05515 and PLABR_RS03810 and PLABR_RS17455 and PLABR_RS11485 and PLABR_RS13665 and PLABR_RS14815 and PLABR_RS14440 and PLABR_RS18395.
- 12-methyl-3-hydroxy-tetra-decanoyl-ACP => H2O + 12-methyl-trans-tetra-dec-2-enoyl-ACP in the cytosol. 12-methyl-3-hydroxy-tetra-decanoyl-ACP hydro-lyase (EC 4.2.1.0), no gene assigned.
- NADH + H+ + 12-methyl-trans-tetra-dec-2-enoyl-ACP => NAD + 12-methyl-tetra-decanoyl-ACP in the cytosol. 12-methyl-trans-tetra-dec-2-enoyl-ACP:NAD+ oxidoreductase (A-specific) (EC 1.3.1.0), encoded by PLABR_RS04265 and PLABR_RS06375.
- Malonyl-acyl-carrierprotein- + 12-methyl-tetra-decanoyl-ACP => CO2 + ACP + 14-methyl-3-oxo-hexa-decanoyl-ACP in the cytosol. 12-methyl-tetra-decanoyl-ACP:malonyl-[acyl-carrier-protein] C-acyltransferase (decarboxylating) (EC 2.3.1.0), encoded by PLABR_RS14300 and PLABR_RS17390 and PLABR_RS20510 and PLABR_RS11700 and PLABR_RS12580 and PLABR_RS14800 and PLABR_RS03360.
- NADPH + H+ + 14-methyl-3-oxo-hexa-decanoyl-ACP <=> NADP + 14-methyl-3-hydroxy-hexa-decanoyl-ACP in the cytosol. 14-methyl-3-oxo-hexa-decanoyl-ACP:NADP+ oxidoreductase (EC 1.1.1.0), encoded by PLABR_RS03035 and PLABR_RS16530 and PLABR_RS05515 and PLABR_RS03810 and PLABR_RS16400 and PLABR_RS17455 and PLABR_RS11485 and PLABR_RS13665 and PLABR_RS14815 and PLABR_RS14440 and PLABR_RS18395.
- 14-methyl-3-hydroxy-hexa-decanoyl-ACP => H2O + 14-methyl-trans-hexa-dec-2-enoyl-ACP in the cytosol. 14-methyl-3-hydroxy-hexa-decanoyl-ACP hydro-lyase (EC 4.2.1.0), no gene assigned.
- NADPH + H+ + 14-methyl-trans-hexa-dec-2-enoyl-ACP => NADP + 14-methyl-hexa-decanoyl-ACP in the cytosol. 14-methyl-trans-hexa-dec-2-enoyl-ACP:NADP+ oxidoreductase (A-specific) (EC 1.3.1.0), encoded by PLABR_RS18895 and PLABR_RS04215.
- NADH + H+ + 14-methyl-trans-hexa-dec-2-enoyl-ACP => NAD + 14-methyl-hexa-decanoyl-ACP in the cytosol. 14-methyl-trans-hexa-dec-2-enoyl-ACP:NAD+ oxidoreductase (A-specific) (EC 1.3.1.0), encoded by PLABR_RS04265 and PLABR_RS06375.
- NADPH + H+ + 12-methyl-trans-tetra-dec-2-enoyl-ACP => NADP + 12-methyl-tetra-decanoyl-ACP in the cytosol. 12-methyl-trans-tetra-dec-2-enoyl-ACP:NADP+ oxidoreductase (A-specific) (EC 1.3.1.0), encoded by PLABR_RS18895 and PLABR_RS04215.
- NADH + H+ + 10-methyl-trans-dodec-2-enoyl-ACP => NAD + 10-methyl-dodecanoyl-ACP in the cytosol. 10-methyl-trans-dodec-2-enoyl-ACP:NAD+ oxidoreductase (A-specific) (EC 1.3.1.0), encoded by PLABR_RS04265 and PLABR_RS06375.
- NADPH + H+ + 8-methyl-trans-dec-2-enoyl-ACP => NADP + 8-methyl-decanoyl-ACP in the cytosol. 8-methyl-trans-dec-2-enoyl-ACP:NADP+ oxidoreductase (A-specific) (EC 1.3.1.0), encoded by PLABR_RS18895 and PLABR_RS04215.
- NADPH + H+ + 6-methyl-trans-oct-2-enoyl-ACP => NADP + 6-methyl-octanoyl-ACP in the cytosol. 6-methyl-trans-oct-2-enoyl-ACP:NADP+ oxidoreductase (A-specific) (EC 1.3.1.0), encoded by PLABR_RS18895 and PLABR_RS04215.
- NADH + H+ + 4-methyl-trans-hex-2-enoyl-ACP => NAD + 4-methyl-hexanoyl-ACP in the cytosol. 4-methyl-trans-hex-2-enoyl-ACP:NAD+ oxidoreductase (A-specific) (EC 1.3.1.0), encoded by PLABR_RS04265 and PLABR_RS06375.
- 24 UDP-N-acetylglucosamine + Anteisoheptadecanoyllipoteichoic acid (n=24), linked, unsubstituted <=> 24 UDP + Anteisoheptadecanoyllipoteichoic acid (n=24), linked, N-acetyl-D-glucosamine in the cytosol. anteisoheptadecanoyl-lipoteichoic acid synthesis (n=24), linked, N-acetylglucosamine substituted (EC 2.7.8.-), encoded by PLABR_RS17100 and PLABR_RS21040.
- Citrate <=> Isocitrate in the cytosol. citrate hydroxymutase (EC 4.2.1.3), encoded by PLABR_RS09890.
- => DNA replication in the cytosol. DNA replication, encoded by PLABR_RS18210 and PLABR_RS11815 and PLABR_RS17355 and PLABR_RS00010 and PLABR_RS15185 and PLABR_RS17475 and PLABR_RS03195 and PLABR_RS17530 and PLABR_RS11295 and PLABR_RS24660 and PLABR_RS11890 and PLABR_RS17195 and PLABR_RS25970 and PLABR_RS04055 and PLABR_RS24180 and PLABR_RS07640 and PLABR_RS24815 and PLABR_RS11805 and PLABR_RS19260 and PLABR_RS00490 and PLABR_RS12800 and PLABR_RS10845 and PLABR_RS17000 and PLABR_RS00495 and PLABR_RS22060 and PLABR_RS01960 and PLABR_RS03950.
- H2O + gly-asp-L <=> Glycine + L-Aspartate in the cytosol. aminopeptidase (EC 3.4.13.18), encoded by (PLABR_RS06430 and PLABR_RS10455) or PLABR_RS07885 or (PLABR_RS17715 and PLABR_RS02360 and PLABR_RS01765) or PLABR_RS14960 or PLABR_RS14960.
- H2O + Gly-Phe <=> Glycine + L-Phenylalanine in the cytosol. Gly-Phe aminopeptidase (EC 3.4.11.2), encoded by (PLABR_RS06430 and PLABR_RS10455) or PLABR_RS07885 or (PLABR_RS17715 and PLABR_RS02360 and PLABR_RS01765) or PLABR_RS14960 or PLABR_RS14960.
- H2O + L-alanylglycine <=> Glycine + L-Alanine in the cytosol. aminopeptidase (EC 3.4.13.18), encoded by (PLABR_RS06430 and PLABR_RS10455) or PLABR_RS07885 or (PLABR_RS17715 and PLABR_RS02360 and PLABR_RS01765) or PLABR_RS14960 or PLABR_RS14960.
- H2O + Gly-Tyr <=> Glycine + L-Tyrosine in the cytosol. Gly-Try aminopeptidase (EC 3.4.11.2), encoded by (PLABR_RS06430 and PLABR_RS10455) or PLABR_RS07885 or (PLABR_RS17715 and PLABR_RS02360 and PLABR_RS01765) or PLABR_RS14960 or PLABR_RS14960.
- H2O + Gly-Gln <=> Glycine + L-Glutamine in the cytosol. aminopeptidase (EC 3.4.13.18), encoded by (PLABR_RS06430 and PLABR_RS10455) or PLABR_RS07885 or (PLABR_RS17715 and PLABR_RS02360 and PLABR_RS01765) or PLABR_RS14960 or PLABR_RS14960.
- H2O + Gly-Cys <=> Glycine + L-Cysteine in the cytosol. Gly-Cys aminopeptidase (EC 3.4.11.2), encoded by (PLABR_RS06430 and PLABR_RS10455) or PLABR_RS07885 or (PLABR_RS17715 and PLABR_RS02360 and PLABR_RS01765) or PLABR_RS14960 or PLABR_RS14960.
- H2O + gly-glu-L <=> L-Glutamate + Glycine in the cytosol. methionyl aminopeptidase, encoded by (PLABR_RS06430 and PLABR_RS10455) or PLABR_RS07885 or (PLABR_RS17715 and PLABR_RS02360 and PLABR_RS01765) or PLABR_RS14960 or PLABR_RS14960.
- ATP + L-Glutamate + 10-Formyltetrahydrofolate => ADP + Phosphate + H+ + 10-Formyl-THF-L-glutamate in the cytosol. 10-Formyltetrahydrofolate:L-glutamate ligase (ADP-forming) (EC 6.3.2.12, 6.3.2.17), encoded by PLABR_RS12215.
- H2O + ala-L-glu-L <=> L-Glutamate + L-Alanine in the cytosol. methionyl aminopeptidase, encoded by (PLABR_RS06430 and PLABR_RS10455) or PLABR_RS07885 or (PLABR_RS17715 and PLABR_RS02360 and PLABR_RS01765) or PLABR_RS14960 or PLABR_RS14960.
- 2-Oxoglutarate + 4-Hydroxy-L-glutamate <=> L-Glutamate + 4-Hydroxy-2-oxoglutarate in the cytosol. 4-Hydroxy-L-glutamate:2-oxoglutarate aminotransferase (EC 2.6.1.23), encoded by PLABR_RS19755 and PLABR_RS11865 and PLABR_RS04555 and PLABR_RS19840.
- L-Glutamate + H+ + L-3-Cyanoalanine => H2O + CO2 + gamma-Glutamyl-3-aminopropiononitrile in the cytosol. gamma-glutamyltranspeptidase family protein (EC 2.3.2.2), encoded by PLABR_RS21470.
- H2O + ala-L-Thr-L <=> L-Alanine + L-Threonine in the cytosol. methionyl aminopeptidase, encoded by (PLABR_RS06430 and PLABR_RS10455) or PLABR_RS07885 or (PLABR_RS17715 and PLABR_RS02360 and PLABR_RS01765) or PLABR_RS14960 or PLABR_RS14960.
- H2O + Ala-Gln <=> L-Alanine + L-Glutamine in the cytosol. aminopeptidase (EC 3.4.13.18), encoded by (PLABR_RS06430 and PLABR_RS10455) or PLABR_RS07885 or (PLABR_RS17715 and PLABR_RS02360 and PLABR_RS01765) or PLABR_RS14960 or PLABR_RS14960.
- H2O + ala-L-asp-L <=> L-Alanine + L-Aspartate in the cytosol. aminopeptidase (EC 3.4.13.18), encoded by (PLABR_RS06430 and PLABR_RS10455) or PLABR_RS07885 or (PLABR_RS17715 and PLABR_RS02360 and PLABR_RS01765) or PLABR_RS14960 or PLABR_RS14960.
- H2O + Ala-His <=> L-Alanine + L-Histidine in the cytosol. aminopeptidase (EC 3.4.13.18), encoded by (PLABR_RS06430 and PLABR_RS10455) or PLABR_RS07885 or (PLABR_RS17715 and PLABR_RS02360 and PLABR_RS01765) or PLABR_RS14960 or PLABR_RS14960.
- H2O + H+ + met-L-ala-L <=> L-Alanine + L-Methionine in the cytosol. methionyl aminopeptidase, encoded by (PLABR_RS06430 and PLABR_RS10455) or PLABR_RS07885 or (PLABR_RS17715 and PLABR_RS02360 and PLABR_RS01765) or PLABR_RS14960 or PLABR_RS14960.
- H2O + Gly-Met <=> Glycine + L-Methionine in the cytosol. aminopeptidase (EC 3.4.13.18), encoded by (PLABR_RS06430 and PLABR_RS10455) or PLABR_RS07885 or (PLABR_RS17715 and PLABR_RS02360 and PLABR_RS01765) or PLABR_RS14960 or PLABR_RS14960.
- H2O + Gly-Leu <=> Glycine + L-Leucine in the cytosol. Gly-Leu aminopeptidase (EC 3.4.11.2), encoded by (PLABR_RS06430 and PLABR_RS10455) or PLABR_RS07885 or (PLABR_RS17715 and PLABR_RS02360 and PLABR_RS01765) or PLABR_RS14960 or PLABR_RS14960.
- H2O + gly-asn-L <=> Glycine + L-Asparagine in the cytosol. methionyl aminopeptidase, encoded by (PLABR_RS06430 and PLABR_RS10455) or PLABR_RS07885 or (PLABR_RS17715 and PLABR_RS02360 and PLABR_RS01765) or PLABR_RS14960 or PLABR_RS14960.
- NADPH + H+ + 14-methyl-trans-pentadec-2-enoyl-ACP => NADP + 14-methyl-pentadecanoyl-ACP in the cytosol. 14-methyl-trans-pentadec-2-enoyl-ACP:NADP+ oxidoreductase (A-specific) (EC 1.3.1.0), encoded by PLABR_RS18895 and PLABR_RS04215.
- NADPH + H+ + 10-methyl-trans-undec-2-enoyl-ACP => NADP + 10-methyl-undecanoyl-ACP in the cytosol. 10-methyl-trans-undec-2-enoyl-ACP:NADP+ oxidoreductase (A-specific) (EC 1.3.1.0), encoded by PLABR_RS18895 and PLABR_RS04215.
- Malonyl-acyl-carrierprotein- + 10-methyl-undecanoyl-ACP => CO2 + ACP + 12-methyl-3-oxo-tridecanoyl-ACP in the cytosol. 10-methyl-undecanoyl-ACP:malonyl-[acyl-carrier-protein] C-acyltransferase (decarboxylating) (EC 2.3.1.0), encoded by PLABR_RS14300 and PLABR_RS17390 and PLABR_RS20510 and PLABR_RS11700 and PLABR_RS12580 and PLABR_RS14800 and PLABR_RS03360.
- NADPH + H+ + 12-methyl-3-oxo-tridecanoyl-ACP <=> NADP + 12-methyl-3-hydroxy-tridecanoyl-ACP in the cytosol. 12-methyl-3-oxo-tridecanoyl-ACP:NADP+ oxidoreductase (EC 1.1.1.0), encoded by PLABR_RS03035 and PLABR_RS16530 and PLABR_RS05515 and PLABR_RS03810 and PLABR_RS16400 and PLABR_RS17455 and PLABR_RS11485 and PLABR_RS13665 and PLABR_RS14815 and PLABR_RS14440 and PLABR_RS18395.
- NAD + TTP <=> NADP + H+ + dTDP in the cytosol. NAD kinase (dTTP) (EC 2.7.1.23), encoded by PLABR_RS02575.
- 24 UDP-N-acetylglucosamine + Palmitoyllipoteichoic acid (n=24), linked, unsubstituted <=> 24 UDP + Palmitoyllipoteichoic acid (n=24), linked, N-acetyl-D-glucosamine in the cytosol. palmitoyl-lipoteichoic acid synthesis (n=24), linked, N-acetylglucosamine substituted (EC 2.7.8.-), encoded by PLABR_RS17100 and PLABR_RS21040.
- H2O + gly-pro-L => Glycine + L-Proline in the cytosol. methionyl aminopeptidase, encoded by (PLABR_RS06430 and PLABR_RS10455) or PLABR_RS07885 or (PLABR_RS17715 and PLABR_RS02360 and PLABR_RS01765) or PLABR_RS14960 or PLABR_RS14960.
- O2 + 2 2-Methylbutyryl-CoA => 2 H2O + 2 Tiglyl-CoA in the cytosol. (S)-2-methylbutanoyl-CoA:oxygen 2,3-oxidoreductase (EC 1.3.99.2), encoded by PLABR_RS02390.
- ATP + CoA + fa4 => PPi + AMP + fa4coa in the cytosol. FACOAL150(anteiso) (EC 6.2.1.3), encoded by PLABR_RS12715 and PLABR_RS15865.
- NADPH + H+ + 8-methyl-trans-non-2-enoyl-ACP => NADP + 8-methyl-nonanoyl-ACP in the cytosol. 8-methyl-trans-non-2-enoyl-ACP:NADP+ oxidoreductase (A-specific) (EC 1.3.1.0), encoded by PLABR_RS18895 and PLABR_RS04215.
- Malonyl-acyl-carrierprotein- + 8-methyl-nonanoyl-ACP => CO2 + ACP + 10-methyl-3-oxo-undecanoyl-ACP in the cytosol. 8-methyl-nonanoyl-ACP:malonyl-[acyl-carrier-protein] C-acyltransferase (decarboxylating) (EC 2.3.1.0), encoded by PLABR_RS14300 and PLABR_RS17390 and PLABR_RS20510 and PLABR_RS11700 and PLABR_RS12580 and PLABR_RS14800 and PLABR_RS03360.
- NADPH + H+ + 10-methyl-3-oxo-undecanoyl-ACP <=> NADP + 10-methyl-3-hydroxy-undecanoyl-ACP in the cytosol. 10-methyl-3-oxo-undecanoyl-ACP:NADP+ oxidoreductase (EC 1.1.1.0), encoded by PLABR_RS03035 and PLABR_RS16530 and PLABR_RS16400 and PLABR_RS05515 and PLABR_RS03810 and PLABR_RS17455 and PLABR_RS11485 and PLABR_RS13665 and PLABR_RS14815 and PLABR_RS14440 and PLABR_RS18395.
- NADPH + H+ + 6-methyl-trans-hept-2-enoyl-ACP => NADP + 6-methyl-heptanoyl-ACP in the cytosol. 6-methyl-trans-hept-2-enoyl-ACP:NADP+ oxidoreductase (A-specific) (EC 1.3.1.0), encoded by PLABR_RS18895 and PLABR_RS04215.
- Malonyl-acyl-carrierprotein- + 6-methyl-heptanoyl-ACP => CO2 + ACP + 8-methyl-3-oxo-nonanoyl-ACP in the cytosol. 6-methyl-heptanoyl-ACP:malonyl-[acyl-carrier-protein] C-acyltransferase (decarboxylating) (EC 2.3.1.0), encoded by PLABR_RS14300 and PLABR_RS17390 and PLABR_RS20510 and PLABR_RS11700 and PLABR_RS12580 and PLABR_RS14800 and PLABR_RS03360.
- NADPH + H+ + 8-methyl-3-oxo-nonanoyl-ACP <=> NADP + 8-methyl-3-hydroxy-nonanoyl-ACP in the cytosol. 8-methyl-3-oxo-nonanoyl-ACP:NADP+ oxidoreductase (EC 1.1.1.0), encoded by PLABR_RS03035 and PLABR_RS16530 and PLABR_RS16400 and PLABR_RS18395 and PLABR_RS05515 and PLABR_RS03810 and PLABR_RS17455 and PLABR_RS11485 and PLABR_RS13665 and PLABR_RS14440 and PLABR_RS14815.
- 24 UDP-N-acetylglucosamine + Anteisopentadecanoyllipoteichoic acid (n=24), linked, unsubstituted <=> 24 UDP + Anteisopentadecanoyllipoteichoic acid (n=24), linked, N-acetyl-D-glucosamine in the cytosol. anteisopentadecanoyl-lipoteichoic acid synthesis (n=24), linked, N-acetylglucosamine substituted (EC 2.7.8.-), encoded by PLABR_RS17100 and PLABR_RS21040.
- ATP + H2CO3 + AIR => ADP + Phosphate + H+ + 5'-Phosphoribosyl-4-carboxy-5-aminoimidazole in the cytosol. NCAIR synthetase and NCAIR mutase, encoded by PLABR_RS09090 and PLABR_RS09095.
- NADH + H+ + 14-methyl-trans-pentadec-2-enoyl-ACP => NAD + 14-methyl-pentadecanoyl-ACP in the cytosol. 14-methyl-trans-pentadec-2-enoyl-ACP:NAD+ oxidoreductase (A-specific) (EC 1.3.1.0), encoded by PLABR_RS04265 and PLABR_RS06375.
- H2O + AIR <=> 0.5 O2 + Phosphate + H+ + Glycolaldehyde + Toxopyrimidine in the cytosol. 4-amino-5-hydroxymethyl-2-methylpyrimidine synthetase, encoded by PLABR_RS02440.
- NH3 + H2O2 + Glycolaldehyde => H2O + O2 + Aminoethanol in the cytosol. Ethanolamine:oxygen oxidoreductase (deaminating) (EC 1.4.3.8), no gene assigned.
- Acetyl-CoA + Carboxybiotin-carboxyl-carrier protein => Malonyl-CoA + Holo-[carboxylase] in the cytosol. Acetyl-CoA:carbon-dioxide ligase (ADP-forming) (EC 6.4.1.2), encoded by PLABR_RS14450 and PLABR_RS12130.
- NADH + H+ + 10-methyl-trans-undec-2-enoyl-ACP => NAD + 10-methyl-undecanoyl-ACP in the cytosol. 10-methyl-trans-undec-2-enoyl-ACP:NAD+ oxidoreductase (A-specific) (EC 1.3.1.0), encoded by PLABR_RS04265 and PLABR_RS06375.
- NADH + H+ + 6-methyl-trans-hept-2-enoyl-ACP => NAD + 6-methyl-heptanoyl-ACP in the cytosol. 6-methyl-trans-hept-2-enoyl-ACP:NAD+ oxidoreductase (A-specific) (EC 1.3.1.0), encoded by PLABR_RS04265 and PLABR_RS06375.
- H+ + dATP + GMP <=> GDP + dADP in the cytosol. guanylate kinase (GMP:dATP), encoded by PLABR_RS21855.
- => RNA transcription in the cytosol. RNA transcription, encoded by PLABR_RS00795 and PLABR_RS00125 and PLABR_RS10595 and PLABR_RS16790 and PLABR_RS17815 and PLABR_RS10475 and PLABR_RS10075 and PLABR_RS00805 and PLABR_RS01855 and PLABR_RS06895 and PLABR_RS03200 and PLABR_RS22440 and PLABR_RS10080 and PLABR_RS17325.
- O2 + 4 H+ + 4 Cytochrome c2+ <=> 2 H2O + 4 Cytochrome c3+ in the cytosol. Ferrocytochrome-c:oxygen oxidoreductase (EC 1.7.2.1, 1.9.3.1), encoded by (PLABR_RS11410 and PLABR_RS23460) or PLABR_RS15385 or (PLABR_RS11405 and PLABR_RS23465) or PLABR_RS15390 or PLABR_RS15390 or (PLABR_RS11390 and PLABR_RS25965).
- H2O + NAD + Aminoacetaldehyde => NADH + Glycine + 2 H+ in the cytosol. aldehyde dehydrogenase (aminoacetaldehyde, NAD), encoded by PLABR_RS10895 and PLABR_RS00105 and PLABR_RS08405.
- H2O + Ala-Leu => L-Alanine + L-Leucine in the cytosol. aminopeptidase (EC 3.4.13.18), encoded by (PLABR_RS06430 and PLABR_RS10455) or PLABR_RS07885 or (PLABR_RS17715 and PLABR_RS02360 and PLABR_RS01765) or PLABR_RS14960 or PLABR_RS14960.
- ATP + CoA + fa12 => PPi + AMP + fa12coa in the cytosol. FACOAL170(anteiso) (EC 6.2.1.3), encoded by PLABR_RS12715 and PLABR_RS15865.
- => Protein biosynthesis in the cytosol. Protein biosynthesis, encoded by PLABR_RS10090 and PLABR_RS01525 and PLABR_RS10410 and PLABR_RS10120 and PLABR_RS12975 and PLABR_RS10355 and PLABR_RS02265 and PLABR_RS22500 and PLABR_RS10470 and PLABR_RS10360 and PLABR_RS01780 and PLABR_RS17470 and PLABR_RS18060 and PLABR_RS12625 and PLABR_RS10315 and PLABR_RS18300 and PLABR_RS02605 and PLABR_RS06625 and PLABR_RS10395 and PLABR_RS00800 and PLABR_RS10385 and PLABR_RS20265 and PLABR_RS06780 and PLABR_RS10370 and PLABR_RS10365 and PLABR_RS22785 and PLABR_RS10415 and PLABR_RS11360 and PLABR_RS12480 and PLABR_RS02585 and PLABR_RS17730 and PLABR_RS06265 and PLABR_RS10425 and PLABR_RS10095 and PLABR_RS18055 and PLABR_RS03345 and PLABR_RS10680 and PLABR_RS21775 and PLABR_RS10435 and PLABR_RS10085 and PLABR_RS17480 and PLABR_RS10380 and PLABR_RS25180 and PLABR_RS10400 and PLABR_RS12970 and PLABR_RS10420 and PLABR_RS02915 and PLABR_RS17810 and PLABR_RS10465 and PLABR_RS22225 and PLABR_RS10430 and PLABR_RS12965 and PLABR_RS10390 and PLABR_RS10480 and PLABR_RS01645 and PLABR_RS10440 and PLABR_RS00810 and PLABR_RS06125 and PLABR_RS10725 and PLABR_RS10745 and PLABR_RS06195 and PLABR_RS22220 and PLABR_RS13700 and PLABR_RS10775 and PLABR_RS10405 and PLABR_RS25250 and PLABR_RS13970 and PLABR_RS20320 and PLABR_RS10375 and PLABR_RS12950 and PLABR_RS10445 and PLABR_RS25765.
- NADPH + H+ + trans-Octodec-2-enoyl-ACP => NADP + Octodecanoyl-ACP in the cytosol. Octodecanoyl-ACP:NADP+ oxidoreductase (A-specific) (EC 1.3.1.0), encoded by PLABR_RS18895 and PLABR_RS04215.
- NADPH + H+ + 4-methyl-trans-pent-2-enoyl-ACP => NADP + 4-methyl-pentanoyl-ACP in the cytosol. 4-methyl-trans-pent-2-enoyl-ACP:NADP+ oxidoreductase (A-specific) (EC 1.3.1.0), encoded by PLABR_RS18895 and PLABR_RS04215.
- Malonyl-acyl-carrierprotein- + 4-methyl-pentanoyl-ACP => CO2 + ACP + 6-methyl-3-oxo-heptanoyl-ACP in the cytosol. 4-methyl-pentanoyl-ACP:malonyl-[acyl-carrier-protein] C-acyltransferase (decarboxylating) (EC 2.3.1.0), encoded by PLABR_RS14300 and PLABR_RS17390 and PLABR_RS20510 and PLABR_RS11700 and PLABR_RS12580 and PLABR_RS14800 and PLABR_RS03360.
- NADPH + H+ + 6-methyl-3-oxo-heptanoyl-ACP <=> NADP + 6-methyl-3-hydroxy-heptanoyl-ACP in the cytosol. 6-methyl-3-oxo-heptanoyl-ACP:NADP+ oxidoreductase (EC 1.1.1.0), encoded by PLABR_RS03035 and PLABR_RS16530 and PLABR_RS16400 and PLABR_RS05515 and PLABR_RS03810 and PLABR_RS17455 and PLABR_RS11485 and PLABR_RS13665 and PLABR_RS14815 and PLABR_RS14440 and PLABR_RS18395.
- NADPH + H+ + 12-methyl-trans-tridec-2-enoyl-ACP => NADP + 12-methyl-tridecanoyl-ACP in the cytosol. 12-methyl-trans-tridec-2-enoyl-ACP:NADP+ oxidoreductase (A-specific) (EC 1.3.1.0), encoded by PLABR_RS18895 and PLABR_RS04215.
- Malonyl-acyl-carrierprotein- + 12-methyl-tridecanoyl-ACP => CO2 + ACP + 14-methyl-3-oxo-pentadecanoyl-ACP in the cytosol. 12-methyl-tridecanoyl-ACP:malonyl-[acyl-carrier-protein] C-acyltransferase (decarboxylating) (EC 2.3.1.0), encoded by PLABR_RS14300 and PLABR_RS17390 and PLABR_RS20510 and PLABR_RS11700 and PLABR_RS12580 and PLABR_RS14800 and PLABR_RS03360.
- NADPH + H+ + 14-methyl-3-oxo-pentadecanoyl-ACP <=> NADP + 14-methyl-3-hydroxy-pentadecanoyl-ACP in the cytosol. 14-methyl-3-oxo-pentadecanoyl-ACP:NADP+ oxidoreductase (EC 1.1.1.0), encoded by PLABR_RS03035 and PLABR_RS16530 and PLABR_RS16400 and PLABR_RS05515 and PLABR_RS03810 and PLABR_RS17455 and PLABR_RS11485 and PLABR_RS13665 and PLABR_RS14815 and PLABR_RS14440 and PLABR_RS18395.
- ALCTT <=> 2-Oxo-3-hydroxyisovalerate in the cytosol. 2-Acetolactate methylmutase (EC 5.4.99.3), encoded by PLABR_RS17555.
- hexadecanoyl-acp + Malonyl-acyl-carrierprotein- => CO2 + ACP + 3-Oxooctodecanoyl-ACP in the cytosol. 3-Oxooctodecanoyl-ACP:malonyl-[acyl-carrier-protein] C-acyltransferase (decarboxylating) (EC 2.3.1.0), encoded by PLABR_RS14300 and PLABR_RS17390 and PLABR_RS20510 and PLABR_RS11700 and PLABR_RS12580 and PLABR_RS14800 and PLABR_RS03360.
- NADPH + H+ + 3-Oxooctodecanoyl-ACP <=> NADP + 3-Hydroxyoctodecanoyl-ACP in the cytosol. 3-Hydroxyoctodecanoyl-ACP:NADP+ oxidoreductase (EC 1.1.1.0), encoded by PLABR_RS03035 and PLABR_RS16530 and PLABR_RS16400 and PLABR_RS03810 and PLABR_RS18395 and PLABR_RS05515 and PLABR_RS17455 and PLABR_RS11485 and PLABR_RS13665 and PLABR_RS14440 and PLABR_RS14815.
- 24 UDP-N-acetylglucosamine + Isopentadecanoyllipoteichoic acid (n=24), linked, unsubstituted <=> 24 UDP + Isopentadecanoyllipoteichoic acid (n=24), linked, N-acetyl-D-glucosamine in the cytosol. isopentadecanoyl-lipoteichoic acid synthesis (n=24), linked, N-acetylglucosamine substituted (EC 2.7.8.-), encoded by PLABR_RS17100 and PLABR_RS21040.
- H2O + 5-Hydroxyisourate => CO2 + H+ + (R)-Allantoin in the cytosol. rxn04132, no gene assigned.
- D-Glucose <=> D-Fructose in the cytosol. D-glucose aldose-ketose-isomerase (EC 5.3.1.5), encoded by PLABR_RS00015.
- ATP + D-Fructose <=> ADP + H+ + D-fructose-6-phosphate in the cytosol. ATP:D-fructose 6-phosphotransferase (EC 2.7.1.1, 2.7.1.4), encoded by PLABR_RS06490 and PLABR_RS24105.
- D-mannose-6-phosphate <=> D-fructose-6-phosphate in the cytosol. D-mannose-6-phosphate aldose-ketose-isomerase (EC 5.3.1.8), encoded by PLABR_RS14575.
- D-glucose-6-phosphate <=> D-fructose-6-phosphate in the cytosol. D-glucose-6-phosphate aldose-ketose-isomerase (EC 5.3.1.9), encoded by PLABR_RS17770.
- 3 H2O + H2S + 3 Oxidizedferredoxin <=> 6 H+ + Sulfite + 3 Reducedferredoxin in the cytosol. sulphite reductase (EC 1.8.7.1), encoded by PLABR_RS01585.
- 24 UDP-N-acetylglucosamine + Isoheptadecanoyllipoteichoic acid (n=24), linked, unsubstituted <=> 24 UDP + Isoheptadecanoyllipoteichoic acid (n=24), linked, N-acetyl-D-glucosamine in the cytosol. isoheptadecanoyl-lipoteichoic acid synthesis (n=24), linked, N-acetylglucosamine substituted (EC 2.7.8.-), encoded by PLABR_RS17100 and PLABR_RS21040.
- ATP + CoA + fa1 => PPi + AMP + fa1coa in the cytosol. FACOAL140(ISO) (EC 6.2.1.3), encoded by PLABR_RS12715 and PLABR_RS15865.
- H+ + Malonate => CO2 + Acetate in the cytosol. malonate carboxy-lyase (biotin-independent/biotin-dependent) (EC 4.1.1.88, 4.1.1.89), encoded by PLABR_RS13445.
- NADH + H+ + 4-methyl-trans-pent-2-enoyl-ACP => NAD + 4-methyl-pentanoyl-ACP in the cytosol. 4-methyl-trans-pent-2-enoyl-ACP:NAD+ oxidoreductase (A-specific) (EC 1.3.1.0), encoded by PLABR_RS04265 and PLABR_RS06375.
- NADH + H+ + 12-methyl-trans-tridec-2-enoyl-ACP => NAD + 12-methyl-tridecanoyl-ACP in the cytosol. 12-methyl-trans-tridec-2-enoyl-ACP:NAD+ oxidoreductase (A-specific) (EC 1.3.1.0), encoded by PLABR_RS04265 and PLABR_RS06375.
- H2O + Glycerone-phosphate => Phosphate + Glycerone in the cytosol. Glycerone phosphate phosphohydrolase (alkaline optimum) (EC 3.1.3.1, 3.1.3.2), encoded by PLABR_RS07290 and PLABR_RS21590 and PLABR_RS16605.
- H+ + Glycerol-3-phosphate + Palmitoyl-CoA => CoA + 1-hexadecanoyl-sn-glycerol 3-phosphate in the cytosol. glycerol-3-phosphate: acyl-coa acyltransferase (16:0) (EC 2.3.1.15), encoded by PLABR_RS12620 and PLABR_RS22825.
- Palmitoyl-CoA + 1-hexadecanoyl-sn-glycerol 3-phosphate => CoA + 1,2-dihexadecanoyl-sn-glycerol 3-phosphate in the cytosol. palmitoyl-1-acylglycerol-3-phosphate O-acyltransferase (EC 2.3.1.51), encoded by PLABR_RS14115.
- 4a-Hydroxytetrahydrobiopterin <=> H2O + Dihydrobiopterin in the cytosol. 4a-hydroxytetrahydrobiopterin hydro-lyase (EC 4.2.1.96), encoded by PLABR_RS14785.
- ATP + CoA + fa11 => PPi + AMP + fa11coa in the cytosol. FACOAL170(ISO) (EC 6.2.1.3), encoded by PLABR_RS12715 and PLABR_RS15865.
- 24 UDP-N-acetylglucosamine + Stearoyllipoteichoic acid (n=24), linked, unsubstituted <=> 24 UDP + Stearoyllipoteichoic acid (n=24), linked, N-acetyl-D-glucosamine in the cytosol. stearoyl-lipoteichoic acid synthesis (n=24), linked, N-acetylglucosamine substituted (EC 2.7.8.-), encoded by PLABR_RS17100 and PLABR_RS21040.
- ATP + CoA + fa3 => PPi + AMP + fa3coa in the cytosol. FACOAL150(ISO) (EC 6.2.1.3), encoded by PLABR_RS12715 and PLABR_RS15865.
- NAD + Dihydrolipoamide <=> NADH + H+ + Lipoamide in the cytosol. Dihydrolipoamide:NAD+ oxidoreductase (EC 1.8.1.4), encoded by PLABR_RS02185 or PLABR_RS22750.
- 24 UDP-N-acetylglucosamine + Isohexadecanoyllipoteichoic acid (n=24), linked, unsubstituted <=> 24 UDP + Isohexadecanoyllipoteichoic acid (n=24), linked, N-acetyl-D-glucosamine in the cytosol. isohexadecanoyl-lipoteichoic acid synthesis (n=24), linked, N-acetylglucosamine substituted (EC 2.7.8.-), encoded by PLABR_RS17100 and PLABR_RS21040.
- H2O + NAD + Formylmethanofuran => NADH + CO2 + Methanofuran in the cytosol. Formylmethanofuran:(NAD) oxidoreductase (EC 1.2.99.5), encoded by PLABR_RS23320 and PLABR_RS14275 and PLABR_RS08010.
- NADH + H+ + 8-methyl-trans-non-2-enoyl-ACP => NAD + 8-methyl-nonanoyl-ACP in the cytosol. 8-methyl-trans-non-2-enoyl-ACP:NAD+ oxidoreductase (A-specific) (EC 1.3.1.0), encoded by PLABR_RS04265 and PLABR_RS06375.
- Phosphate + Glycogen <=> Glucose-1-phosphate + glycogen(n-1) in the cytosol. 1,4-alpha-glucan-branching enzyme, encoded by PLABR_RS11690.
- H2O + 5-Hydroxyisourate => CO2 + H+ + Allantoin in the cytosol. rxn04133, no gene assigned.
- H2O + Acetamide => NH3 + Acetate in the cytosol. Acetamide amidohydrolase (EC 3.5.1.4), encoded by PLABR_RS12995.
- 24 UDP-N-acetylglucosamine + Myristoyllipoteichoic acid (n=24), linked, unsubstituted <=> 24 UDP + Myristoyllipoteichoic acid (n=24), linked, N-acetyl-D-glucosamine in the cytosol. myristoyl-lipoteichoic acid synthesis (n=24), linked, N-acetylglucosamine substituted (EC 2.7.8.-), encoded by PLABR_RS17100 and PLABR_RS21040.
- NADP + Protein dithiol <=> NADPH + H+ + Protein disulfide in the cytosol. protein-dithiol:NADP+ oxidoreductase (EC 1.8.1.8), encoded by PLABR_RS22955.
- NADH + H+ + trans-Octodec-2-enoyl-ACP => NAD + Octodecanoyl-ACP in the cytosol. trans-Octodec-2-enoyl-ACP:NAD+ oxidoreductase (A-specific) (EC 1.3.1.0), encoded by PLABR_RS04265 and PLABR_RS06375.
- O2 + 2 Isobutyryl-CoA => 2 H2O + 2 Methacrylyl-CoA in the cytosol. 2-Methylpropanoyl-CoA:oxygen 2,3-oxidoreductase (EC 1.3.99.2), encoded by PLABR_RS02390.
- 24 UDP-N-acetylglucosamine + Isotetradecanoyllipoteichoic acid (n=24), linked, unsubstituted <=> 24 UDP + Isotetradecanoyllipoteichoic acid (n=24), linked, N-acetyl-D-glucosamine in the cytosol. isotetradecanoyl-lipoteichoic acid synthesis (n=24), linked, N-acetylglucosamine substituted (EC 2.7.8.-), encoded by PLABR_RS17100 and PLABR_RS21040.
- O2 + 2 2-Octaprenylphenol => 2 2-Octaprenyl-6-hydroxyphenol in the cytosol. 2-octaprenylphenol hydroxylase, no gene assigned.
- O2 + 2-Octaprenyl-6-methoxyphenol => H2O + 2-Octaprenyl-6-methoxy-1,4-benzoquinone in the cytosol. 2-octaprenyl-6-methoxyphenol hydroxylase, no gene assigned.
- Isopentenyldiphosphate + all-trans-Heptaprenyl diphosphate => PPi + H+ + Farnesylfarnesylgeraniol in the cytosol. rxn12008 (EC 2.5.1.-), no gene assigned.
- 2-Oxoglutarate + H+ + Isochorismate => CO2 + Pyruvate + SHCHC in the cytosol. menaquinone biosynthesis protein-related (EC 2.5.1.64, 4.1.1.71, 4.1.3.-), no gene assigned.
- TPP + ALCTT <=> Pyruvate + 2-Hydroxyethyl-ThPP in the cytosol. 2-Acetolactate pyruvate-lyase (carboxylating) (EC 2.2.1.6), encoded by PLABR_RS11770 and PLABR_RS17550.
- 2-Oxobutyrate + 2-Hydroxyethyl-ThPP <=> TPP + 2-Aceto-2-hydroxybutanoate in the cytosol. (S)-2-Aceto-2-hydroxybutanoate pyruvate-lyase (carboxylating) (EC 2.2.1.6), encoded by PLABR_RS11770 and PLABR_RS17550.
- H2O + trdox + Peptide-L-methionine <=> trdrd + Peptide-L-methionine (R)-S-oxide in the cytosol. peptide-methionine:thioredoxin-disulfide S-oxidoreductase (EC 1.8.4.12), encoded by PLABR_RS09640.
- H2O2 + trdrd => 2 H2O + trdox in the cytosol. hydrogen peroxide reductase (thioredoxin) (EC 1.11.1.-), encoded by PLABR_RS25555 and PLABR_RS10185 and PLABR_RS19800.
- S-Adenosyl-L-methionine + Putrescine => CO2 + 5-Methylthioadenosine + Spermidine in the cytosol. Spermidine synthase, no gene assigned.
- H+ + 5-Methylthioadenosine + L-Homoserine => H2O + S-Adenosyl-L-methionine in the cytosol. S-Adenosyl-L-methionine hydrolase (EC 3.3.1.2), no gene assigned.